# Metabolic pathways - Shigella dysenteriae Sd197 (part 2 of 8)
KEGG pathway sdy01100
Organism: Shigella dysenteriae Sd197 (Prokaryotes > Bacteria > Enterobacteria > Shigella)
Projected from a reference pathway through KEGG orthologs, so not all of it need apply to this organism.

[Histidine biosynthesis, PRPP => histidine (module M00026, complete in this genome)]
(6) D-erythro-1-(Imidazol-4-yl)glycerol 3-phosphate <=> 3-(Imidazol-4-yl)-2-oxopropyl phosphate. D-erythro-1-(Imidazol-4-yl)glycerol 3-phosphate <=> 3-(Imidazol-4-yl)-2-oxopropyl phosphate + H2O (R03457, EC 4.2.1.19). Catalysed by imidazoleglycerol-phosphate dehydratase / histidinol-phosphatase: hisB (SDY_2219).
(7) 3-(Imidazol-4-yl)-2-oxopropyl phosphate <=> L-Histidinol phosphate. L-Histidinol phosphate + 2-Oxoglutarate <=> 3-(Imidazol-4-yl)-2-oxopropyl phosphate + L-Glutamate (R03243, EC 2.6.1.9). Catalysed by histidinol-phosphate aminotransferase: hisC (SDY_2220).
(8) L-Histidinol phosphate <=> L-Histidinol. L-Histidinol phosphate + H2O <=> L-Histidinol + Orthophosphate (R03013, EC 3.1.3.15). Catalysed by imidazoleglycerol-phosphate dehydratase / histidinol-phosphatase: hisB.
(9) L-Histidinol <=> L-Histidinal. L-Histidinol + NAD+ <=> L-Histidinal + NADH + H+ (R03012, EC 1.1.1.23). Catalysed by histidinol dehydrogenase: hisD (SDY_2221).
(10) L-Histidinal <=> L-Histidine. L-Histidinal + H2O + NAD+ <=> L-Histidine + NADH + H+ (R01163, EC 1.1.1.23). Catalysed by histidinol dehydrogenase: hisD.

[KDO2-lipid A biosynthesis, Raetz pathway, LpxL-LpxM type (module M00060, complete in this genome)]
(1) UDP-N-acetyl-alpha-D-glucosamine <=> UDP-3-O-(3-hydroxytetradecanoyl)-N-acetylglucosamine. (3R)-3-Hydroxytetradecanoyl-[acyl-carrier protein] + UDP-N-acetyl-alpha-D-glucosamine <=> Acyl-carrier protein + UDP-3-O-(3-hydroxytetradecanoyl)-N-acetylglucosamine (R04567, EC 2.3.1.129). Catalysed by UDP-N-acetylglucosamine acyltransferase: lpxA (SDY_0197).
(2) UDP-3-O-(3-hydroxytetradecanoyl)-N-acetylglucosamine <=> UDP-3-O-(3-hydroxytetradecanoyl)-D-glucosamine. UDP-3-O-(3-hydroxytetradecanoyl)-N-acetylglucosamine + H2O <=> UDP-3-O-(3-hydroxytetradecanoyl)-D-glucosamine + Acetate (R04587, EC 3.5.1.108). Catalysed by UDP-3-O-[3-hydroxymyristoyl] N-acetylglucosamine deacetylase: lpxC (SDY_0126).
(3) UDP-3-O-(3-hydroxytetradecanoyl)-D-glucosamine <=> UDP-2,3-bis(3-hydroxytetradecanoyl)glucosamine. UDP-3-O-(3-hydroxytetradecanoyl)-D-glucosamine + (3R)-3-Hydroxytetradecanoyl-[acyl-carrier protein] <=> UDP-2,3-bis(3-hydroxytetradecanoyl)glucosamine + Acyl-carrier protein (R04550, EC 2.3.1.191). Catalysed by UDP-3-O-[3-hydroxymyristoyl] glucosamine N-acyltransferase: lpxD (SDY_0195).
(4) UDP-2,3-bis(3-hydroxytetradecanoyl)glucosamine <=> Lipid X. UDP-2,3-bis(3-hydroxytetradecanoyl)glucosamine + H2O <=> UMP + Lipid X (R04549, EC 3.6.1.54). Catalysed by UDP-2,3-diacylglucosamine hydrolase: ybbF (SDY_0276).
(5) UDP-2,3-bis(3-hydroxytetradecanoyl)glucosamine + Lipid X <=> Lipid A disaccharide. UDP-2,3-bis(3-hydroxytetradecanoyl)glucosamine + Lipid X <=> UDP + Lipid A disaccharide (R04606, EC 2.4.1.182). Catalysed by lipid-A-disaccharide synthase: lpxB (SDY_0198).
(6) Lipid A disaccharide <=> 2,3,2'3'-Tetrakis(3-hydroxytetradecanoyl)-D-glucosaminyl-1,6-beta-D-glucosamine 1,4'-bisphosphate. ATP + Lipid A disaccharide <=> ADP + 2,3,2'3'-Tetrakis(3-hydroxytetradecanoyl)-D-glucosaminyl-1,6-beta-D-glucosamine 1,4'-bisphosphate (R04657, EC 2.7.1.130). Catalysed by tetraacyldisaccharide 4'-kinase: ycaH (SDY_2343).
(7) 2,3,2'3'-Tetrakis(3-hydroxytetradecanoyl)-D-glucosaminyl-1,6-beta-D-glucosamine 1,4'-bisphosphate <=> 3-Deoxy-D-manno-octulosonyl-lipid IV(A). 2,3,2'3'-Tetrakis(3-hydroxytetradecanoyl)-D-glucosaminyl-1,6-beta-D-glucosamine 1,4'-bisphosphate + CMP-3-deoxy-D-manno-octulosonate <=> 3-Deoxy-D-manno-octulosonyl-lipid IV(A) + CMP (R04658, EC 2.4.99.12). Catalysed by 3-deoxy-D-manno-octulosonic-acid transferase: kdtA (SDY_4063).
(8) 3-Deoxy-D-manno-octulosonyl-lipid IV(A) <=> KDO2-lipid IVA. 3-Deoxy-D-manno-octulosonyl-lipid IV(A) + CMP-3-deoxy-D-manno-octulosonate <=> KDO2-lipid IVA + CMP (R05074, EC 2.4.99.13). Catalysed by 3-deoxy-D-manno-octulosonic-acid transferase: kdtA.
(9) KDO2-lipid IVA <=> Lauroyl-KDO2-lipid IV(A). Dodecanoyl-[acyl-carrier protein] + KDO2-lipid IVA <=> Lauroyl-KDO2-lipid IV(A) + Acyl-carrier protein (R05146, EC 2.3.1.241). Catalysed by Kdo2-lipid IVA lauroyltransferase/acyltransferase: htrB (SDY_2293).
(10) Lauroyl-KDO2-lipid IV(A) <=> KDO2-lipid A. Tetradecanoyl-[acp] + Lauroyl-KDO2-lipid IV(A) <=> KDO2-lipid A + Acyl-carrier protein (R05075, EC 2.3.1.243). Catalysed by lauroyl-Kdo2-lipid IVA myristoyltransferase: msbB (SDY_1142), msbB2 (SDY_P110).

[Glycolysis (Embden-Meyerhof pathway), glucose => pyruvate (module M00001, complete in this genome)]
(1) alpha-D-Glucose <=> alpha-D-Glucose 6-phosphate. ATP + alpha-D-Glucose <=> ADP + alpha-D-Glucose 6-phosphate (R01786, EC 2.7.1.2). Catalysed by glucokinase: glk (SDY_2587).
(2) alpha-D-Glucose 6-phosphate <=> D-Fructose 6-phosphate. Reaction R13199 (pgi), as in step 9 of module M00004.
(3) D-Fructose 6-phosphate <=> D-Fructose 1,6-bisphosphate. ATP + D-Fructose 6-phosphate <=> ADP + D-Fructose 1,6-bisphosphate (R00756, EC 2.7.1.11). Catalysed by 6-phosphofructokinase 1: pfkA (SDY_3831); 6-phosphofructokinase 2: pfkB (SDY_1816).
(4) D-Fructose 1,6-bisphosphate <=> Glycerone phosphate + D-Glyceraldehyde 3-phosphate (R01068, EC 4.1.2.13). Catalysed by fructose-bisphosphate aldolase, class II: fba (SDY_3157), SDY_4132; fructose-bisphosphate aldolase, class I: SDY_2270.
(5) Glycerone phosphate <=> D-Glyceraldehyde 3-phosphate. D-Glyceraldehyde 3-phosphate <=> Glycerone phosphate (R01015, EC 5.3.1.1). Catalysed by triosephosphate isomerase (TIM): tpiA (SDY_3826).
(6) D-Glyceraldehyde 3-phosphate <=> 3-Phospho-D-glyceroyl phosphate. D-Glyceraldehyde 3-phosphate + Orthophosphate + NAD+ <=> 3-Phospho-D-glyceroyl phosphate + NADH + H+ (R01061, EC 1.2.1.12). Catalysed by glyceraldehyde 3-phosphate dehydrogenase (phosphorylating): gapA (SDY_1488).
(7) 3-Phospho-D-glyceroyl phosphate <=> 3-Phospho-D-glycerate. ATP + 3-Phospho-D-glycerate <=> ADP + 3-Phospho-D-glyceroyl phosphate (R01512, EC 2.7.2.3). Catalysed by phosphoglycerate kinase: pgk (SDY_3156).
(8) 3-Phospho-D-glycerate <=> 2-Phospho-D-glycerate. 2-Phospho-D-glycerate <=> 3-Phospho-D-glycerate (R01518, EC 5.4.2.11, 5.4.2.12). Catalysed by 2,3-bisphosphoglycerate-dependent phosphoglycerate mutase: gpmA (SDY_0702); 2,3-bisphosphoglycerate-independent phosphoglycerate mutase: yibO (SDY_4045); 2,3-bisphosphoglycerate-dependent phosphoglycerate mutase: gpmB (SDY_4656).
(9) 2-Phospho-D-glycerate <=> Phosphoenolpyruvate. 2-Phospho-D-glycerate <=> Phosphoenolpyruvate + H2O (R00658, EC 4.2.1.11). Catalysed by enolase 1/2/3: eno (SDY_2996).
(10) Phosphoenolpyruvate <=> Pyruvate. ATP + Pyruvate <=> ADP + Phosphoenolpyruvate (R00200, EC 2.7.1.40). Catalysed by pyruvate kinase: pykA (SDY_1141), pykF (SDY_1905).

[Lysine biosynthesis, succinyl-DAP pathway, aspartate => lysine (module M00016, complete in this genome)]
(1) L-Aspartate <=> 4-Phospho-L-aspartate. ATP + L-Aspartate <=> ADP + 4-Phospho-L-aspartate (R00480, EC 2.7.2.4). Catalysed by aspartate kinase: lysC (SDY_4227); bifunctional aspartokinase / homoserine dehydrogenase 1: thrA (SDY_0002); bifunctional aspartokinase / homoserine dehydrogenase 2: metL (SDY_3775).
(2) 4-Phospho-L-aspartate <=> L-Aspartate 4-semialdehyde. L-Aspartate 4-semialdehyde + Orthophosphate + NADP+ <=> 4-Phospho-L-aspartate + NADPH + H+ (R02291, EC 1.2.1.11). Catalysed by aspartate-semialdehyde dehydrogenase: asd (SDY_3579).
(3) L-Aspartate 4-semialdehyde <=> (2S,4S)-4-Hydroxy-2,3,4,5-tetrahydrodipicolinate. L-Aspartate 4-semialdehyde + Pyruvate <=> (2S,4S)-4-Hydroxy-2,3,4,5-tetrahydrodipicolinate + H2O (R10147, EC 4.3.3.7). Catalysed by 4-hydroxy-tetrahydrodipicolinate synthase: dapA (SDY_2667).
(4) (2S,4S)-4-Hydroxy-2,3,4,5-tetrahydrodipicolinate <=> 2,3,4,5-Tetrahydrodipicolinate. 2,3,4,5-Tetrahydrodipicolinate + NAD+ + H2O <=> (2S,4S)-4-Hydroxy-2,3,4,5-tetrahydrodipicolinate + NADH + H+ (R04198, EC 1.17.1.8). Catalysed by 4-hydroxy-tetrahydrodipicolinate reductase: dapB (SDY_0053). Alternatively: 2,3,4,5-Tetrahydrodipicolinate + NADP+ + H2O <=> (2S,4S)-4-Hydroxy-2,3,4,5-tetrahydrodipicolinate + NADPH + H+ (R04199, EC 1.17.1.8). Catalysed by 4-hydroxy-tetrahydrodipicolinate reductase: dapB.
(5) 2,3,4,5-Tetrahydrodipicolinate <=> N-Succinyl-2-L-amino-6-oxoheptanedioate. Succinyl-CoA + 2,3,4,5-Tetrahydrodipicolinate + H2O <=> CoA + N-Succinyl-2-L-amino-6-oxoheptanedioate (R04365, EC 2.3.1.117). Catalysed by 2,3,4,5-tetrahydropyridine-2,6-dicarboxylate N-succinyltransferase: dapD (SDY_0182).
(6) N-Succinyl-2-L-amino-6-oxoheptanedioate <=> N-Succinyl-LL-2,6-diaminoheptanedioate. N-Succinyl-LL-2,6-diaminoheptanedioate + 2-Oxoglutarate <=> N-Succinyl-2-L-amino-6-oxoheptanedioate + L-Glutamate (R04475, EC 2.6.1.17). Catalysed by acetylornithine/N-succinyldiaminopimelate aminotransferase: argD (SDY_3521).
(7) N-Succinyl-LL-2,6-diaminoheptanedioate <=> LL-2,6-Diaminoheptanedioate. N-Succinyl-LL-2,6-diaminoheptanedioate + H2O <=> Succinate + LL-2,6-Diaminoheptanedioate (R02734, EC 3.5.1.18). Catalysed by succinyl-diaminopimelate desuccinylase: dapE (SDY_2656).
(8) LL-2,6-Diaminoheptanedioate <=> meso-2,6-Diaminoheptanedioate (R02735, EC 5.1.1.7). Catalysed by diaminopimelate epimerase: dapF (SDY_3936).
(9) meso-2,6-Diaminoheptanedioate <=> L-Lysine. meso-2,6-Diaminoheptanedioate <=> L-Lysine + CO2 (R00451, EC 4.1.1.20). Catalysed by diaminopimelate decarboxylase: lysA (SDY_3055).

[Methionine biosynthesis, aspartate => homoserine => methionine (module M00017, complete in this genome)]
(1) L-Aspartate <=> 4-Phospho-L-aspartate. Reaction R00480 (lysC, thrA, metL), as in step 1 of module M00016.
(2) 4-Phospho-L-aspartate <=> L-Aspartate 4-semialdehyde. Reaction R02291 (asd), as in step 2 of module M00016.
(3) L-Aspartate 4-semialdehyde <=> L-Homoserine. L-Homoserine + NAD+ <=> L-Aspartate 4-semialdehyde + NADH + H+ (R01773, EC 1.1.1.3). Catalysed by bifunctional aspartokinase / homoserine dehydrogenase 1: thrA; bifunctional aspartokinase / homoserine dehydrogenase 2: metL. Alternatively: L-Homoserine + NADP+ <=> L-Aspartate 4-semialdehyde + NADPH + H+ (R01775, EC 1.1.1.3). Catalysed by bifunctional aspartokinase / homoserine dehydrogenase 1: thrA; bifunctional aspartokinase / homoserine dehydrogenase 2: metL.
(4) L-Homoserine <=> O-Succinyl-L-homoserine. Succinyl-CoA + L-Homoserine <=> CoA + O-Succinyl-L-homoserine (R01777, EC 2.3.1.46). Catalysed by homoserine O-succinyltransferase/O-acetyltransferase: metA (SDY_4330).
(5) O-Succinyl-L-homoserine <=> L-Cystathionine. O-Succinyl-L-homoserine + L-Cysteine <=> L-Cystathionine + Succinate (R03260, EC 2.5.1.48). Catalysed by cystathionine gamma-synthase: metB (SDY_3774).
(6) From the product of step 3: L-Homoserine <=> O-Phospho-L-homoserine. ATP + L-Homoserine <=> ADP + O-Phospho-L-homoserine (R01771, EC 2.7.1.39). Catalysed by homoserine kinase: thrB (SDY_0003).
(7) O-Phospho-L-homoserine <=> L-Cystathionine. Reaction R13363. No gene is listed for this step.
(8) L-Cystathionine <=> L-Homocysteine. L-Cystathionine + H2O <=> L-Homocysteine + Ammonia + Pyruvate (R01286, EC 4.4.1.13). Catalysed by cysteine-S-conjugate beta-lyase: metC (SDY_3065); cysteine-S-conjugate beta-lyase: malY (SDY_1845).
(9) L-Homocysteine <=> L-Methionine. 5-Methyltetrahydrofolate + L-Homocysteine <=> Tetrahydrofolate + L-Methionine (R00946, EC 2.1.1.13). Catalysed by 5-methyltetrahydrofolate--homocysteine methyltransferase: metH (SDY_4322). Alternatively: 5-Methyltetrahydropteroyltri-L-glutamate + L-Homocysteine <=> Tetrahydropteroyltri-L-glutamate + L-Methionine (R04405, EC 2.1.1.14). Catalysed by 5-methyltetrahydropteroyltriglutamate--homocysteine methyltransferase: metE (SDY_3914).

[Pimeloyl-ACP biosynthesis, BioC-BioH pathway, malonyl-ACP => pimeloyl-ACP (module M00572, complete in this genome)]
(1) Malonyl-[acyl-carrier protein] <=> Malonyl-[acp] methyl ester. S-Adenosyl-L-methionine + Malonyl-[acyl-carrier protein] <=> S-Adenosyl-L-homocysteine + Malonyl-[acp] methyl ester (R09543, EC 2.1.1.197). Catalysed by malonyl-CoA O-methyltransferase: bioC (SDY_0829).
(2) Malonyl-[acp] methyl ester <=> 3-Ketoglutaryl-[acp] methyl ester. Malonyl-[acp] methyl ester + Malonyl-[acyl-carrier protein] <=> 3-Ketoglutaryl-[acp] methyl ester + CO2 + Acyl-carrier protein (R10115, EC 2.3.1.179, 2.3.1.41). Catalysed by 3-oxoacyl-[acyl-carrier-protein] synthase I: fabB; 3-oxoacyl-[acyl-carrier-protein] synthase II: fabF, SDY_3629.
(3) 3-Ketoglutaryl-[acp] methyl ester <=> 3-Hydroxyglutaryl-[acp] methyl ester. 3-Ketoglutaryl-[acp] methyl ester + NADPH + H+ <=> 3-Hydroxyglutaryl-[acp] methyl ester + NADP+ (R10116, EC 1.1.1.100). Catalysed by 3-oxoacyl-[acyl-carrier protein] reductase: fabG.
(4) 3-Hydroxyglutaryl-[acp] methyl ester <=> Enoylglutaryl-[acp] methyl ester. 3-Hydroxyglutaryl-[acp] methyl ester <=> Enoylglutaryl-[acp] methyl ester + H2O (R10117, EC 4.2.1.59). Catalysed by 3-hydroxyacyl-[acyl-carrier-protein] dehydratase: fabZ.
(5) Enoylglutaryl-[acp] methyl ester <=> Glutaryl-[acp] methyl ester. Enoylglutaryl-[acp] methyl ester + NADPH + H+ <=> Glutaryl-[acp] methyl ester + NADP+ (R10118, EC 1.3.1.10). Catalysed by enoyl-[acyl-carrier protein] reductase I: fabI.
(6) Glutaryl-[acp] methyl ester <=> 3-Ketopimeloyl-[acp] methyl ester. Glutaryl-[acp] methyl ester + Malonyl-[acyl-carrier protein] <=> 3-Ketopimeloyl-[acp] methyl ester + CO2 + Acyl-carrier protein (R10119, EC 2.3.1.179, 2.3.1.41). Catalysed by 3-oxoacyl-[acyl-carrier-protein] synthase I: fabB; 3-oxoacyl-[acyl-carrier-protein] synthase II: fabF, SDY_3629.
(7) 3-Ketopimeloyl-[acp] methyl ester <=> 3-Hydroxypimeloyl-[acp] methyl ester. 3-Ketopimeloyl-[acp] methyl ester + NADPH + H+ <=> 3-Hydroxypimeloyl-[acp] methyl ester + NADP+ (R10120, EC 1.1.1.100). Catalysed by 3-oxoacyl-[acyl-carrier protein] reductase: fabG.
(8) 3-Hydroxypimeloyl-[acp] methyl ester <=> Enoylpimeloyl-[acp] methyl ester. 3-Hydroxypimeloyl-[acp] methyl ester <=> Enoylpimeloyl-[acp] methyl ester + H2O (R10121, EC 4.2.1.59). Catalysed by 3-hydroxyacyl-[acyl-carrier-protein] dehydratase: fabZ.
(9) Enoylpimeloyl-[acp] methyl ester <=> Pimeloyl-[acyl-carrier protein] methyl ester. Enoylpimeloyl-[acp] methyl ester + NADPH + H+ <=> Pimeloyl-[acyl-carrier protein] methyl ester + NADP+ (R10122, EC 1.3.1.10). Catalysed by enoyl-[acyl-carrier protein] reductase I: fabI.
(10) Pimeloyl-[acyl-carrier protein] methyl ester <=> Pimeloyl-[acyl-carrier protein]. Pimeloyl-[acyl-carrier protein] methyl ester + H2O <=> Pimeloyl-[acyl-carrier protein] + Methanol (R09725, EC 3.1.1.85). Catalysed by pimeloyl-[acyl-carrier protein] methyl ester esterase: bioH (SDY_3663).

[Riboflavin biosynthesis, plants and bacteria, GTP => riboflavin/FMN/FAD (module M00125, complete in this genome)]
(1) GTP <=> 2,5-Diamino-6-(5-phospho-D-ribosylamino)pyrimidin-4(3H)-one. GTP + 4 H2O <=> Formate + 2,5-Diamino-6-(5-phospho-D-ribosylamino)pyrimidin-4(3H)-one + 2 Orthophosphate (R00425, EC 3.5.4.25). Catalysed by GTP cyclohydrolase II: ribA (SDY_1353).
(2) 2,5-Diamino-6-(5-phospho-D-ribosylamino)pyrimidin-4(3H)-one <=> 5-Amino-6-(5'-phosphoribosylamino)uracil. 2,5-Diamino-6-(5-phospho-D-ribosylamino)pyrimidin-4(3H)-one + H2O <=> 5-Amino-6-(5'-phosphoribosylamino)uracil + Ammonia (R03459, EC 3.5.4.26). Catalysed by diaminohydroxyphosphoribosylaminopyrimidine deaminase / 5-amino-6-(5-phosphoribosylamino)uracil reductase: ribD (SDY_0320).
(3) 5-Amino-6-(5'-phosphoribosylamino)uracil <=> 5-Amino-6-(5'-phospho-D-ribitylamino)uracil. 5-Amino-6-(5'-phospho-D-ribitylamino)uracil + NADP+ <=> 5-Amino-6-(5'-phosphoribosylamino)uracil + NADPH + H+ (R03458, EC 1.1.1.193). Catalysed by diaminohydroxyphosphoribosylaminopyrimidine deaminase / 5-amino-6-(5-phosphoribosylamino)uracil reductase: ribD.
(4) 5-Amino-6-(5'-phospho-D-ribitylamino)uracil <=> 5-Amino-6-(1-D-ribitylamino)uracil. 5-Amino-6-(5'-phospho-D-ribitylamino)uracil + H2O <=> 5-Amino-6-(1-D-ribitylamino)uracil + Orthophosphate (R07280, EC 3.1.3.104). Catalysed by FMN hydrolase / 5-amino-6-(5-phospho-D-ribitylamino)uracil phosphatase: yigB (SDY_3933).
(5) New starting compound: D-Ribulose 5-phosphate <=> L-3,4-Dihydroxybutan-2-one 4-phosphate. D-Ribulose 5-phosphate <=> L-3,4-Dihydroxybutan-2-one 4-phosphate + Formate (R07281, EC 4.1.99.12). Catalysed by 3,4-dihydroxy 2-butanone 4-phosphate synthase: ribB (SDY_3226).
(6) 5-Amino-6-(1-D-ribitylamino)uracil + L-3,4-Dihydroxybutan-2-one 4-phosphate <=> 6,7-Dimethyl-8-(D-ribityl)lumazine. 5-Amino-6-(1-D-ribitylamino)uracil + L-3,4-Dihydroxybutan-2-one 4-phosphate <=> 6,7-Dimethyl-8-(D-ribityl)lumazine + 2 H2O + Orthophosphate (R04457, EC 2.5.1.78). Catalysed by 6,7-dimethyl-8-ribityllumazine synthase: ribH (SDY_0319).
(7) 6,7-Dimethyl-8-(D-ribityl)lumazine <=> Riboflavin. 2 6,7-Dimethyl-8-(D-ribityl)lumazine <=> Riboflavin + 5-Amino-6-(1-D-ribitylamino)uracil (R00066, EC 2.5.1.9). Catalysed by riboflavin synthase: ribE (SDY_1888).
(8) Riboflavin <=> FMN. ATP + Riboflavin <=> ADP + FMN (R00549, EC 2.7.1.26). Catalysed by riboflavin kinase / FMN adenylyltransferase: ribF (SDY_0047).
(9) FMN <=> FAD. ATP + FMN <=> Diphosphate + FAD (R00161, EC 2.7.7.2). Catalysed by riboflavin kinase / FMN adenylyltransferase: ribF.

[Menaquinone biosynthesis, chorismate (+ polyprenyl-PP) => menaquinol (module M00116, complete in this genome)]
(1) Chorismate <=> Isochorismate (R01717, EC 5.4.4.2). Catalysed by isochorismate synthase: entC (SDY_0524); menaquinone-specific isochorismate synthase: menF (SDY_2461).
(2) Isochorismate <=> 2-Succinyl-5-enolpyruvyl-6-hydroxy-3-cyclohexene-1-carboxylate. Isochorismate + 2-Oxoglutarate <=> 2-Succinyl-5-enolpyruvyl-6-hydroxy-3-cyclohexene-1-carboxylate + CO2 (R08165, EC 2.2.1.9). Catalysed by 2-succinyl-5-enolpyruvyl-6-hydroxy-3-cyclohexene-1-carboxylate synthase: menD (SDY_2460).
(3) 2-Succinyl-5-enolpyruvyl-6-hydroxy-3-cyclohexene-1-carboxylate <=> (1R,6R)-6-Hydroxy-2-succinylcyclohexa-2,4-diene-1-carboxylate. 2-Succinyl-5-enolpyruvyl-6-hydroxy-3-cyclohexene-1-carboxylate <=> (1R,6R)-6-Hydroxy-2-succinylcyclohexa-2,4-diene-1-carboxylate + Pyruvate (R08166, EC 4.2.99.20). Catalysed by 2-succinyl-6-hydroxy-2,4-cyclohexadiene-1-carboxylate synthase: yfbB (SDY_2459).
(4) (1R,6R)-6-Hydroxy-2-succinylcyclohexa-2,4-diene-1-carboxylate <=> 2-Succinylbenzoate. 2-Succinylbenzoate + H2O <=> (1R,6R)-6-Hydroxy-2-succinylcyclohexa-2,4-diene-1-carboxylate (R04031, EC 4.2.1.113). Catalysed by o-succinylbenzoate synthase: menC (SDY_2457).
(5) 2-Succinylbenzoate <=> 2-Succinylbenzoyl-CoA. ATP + 2-Succinylbenzoate + CoA <=> AMP + Diphosphate + 2-Succinylbenzoyl-CoA (R04030, EC 6.2.1.26). Catalysed by o-succinylbenzoate---CoA ligase: menE (SDY_2456).
(6) 2-Succinylbenzoyl-CoA <=> 1,4-Dihydroxy-2-naphthoyl-CoA. 2-Succinylbenzoyl-CoA <=> 1,4-Dihydroxy-2-naphthoyl-CoA + H2O (R07263, EC 4.1.3.36). Catalysed by naphthoate synthase: menB (SDY_2458).
(7) 1,4-Dihydroxy-2-naphthoyl-CoA <=> 1,4-Dihydroxy-2-naphthoate. 1,4-Dihydroxy-2-naphthoyl-CoA + H2O <=> 1,4-Dihydroxy-2-naphthoate + CoA (R07262, EC 3.1.2.28). Catalysed by 1,4-dihydroxy-2-naphthoyl-CoA hydrolase: SDY_1674.
(8) 1,4-Dihydroxy-2-naphthoate + all-trans-Polyprenyl diphosphate <=> Demethylmenaquinol. all-trans-Polyprenyl diphosphate + 1,4-Dihydroxy-2-naphthoate <=> Demethylmenaquinol + Diphosphate + CO2 (R10757, EC 2.5.1.74). Catalysed by 1,4-dihydroxy-2-naphthoate polyprenyltransferase: menA (SDY_3807).
(9) Demethylmenaquinol <=> Menaquinol. Demethylmenaquinol + S-Adenosyl-L-methionine <=> Menaquinol + S-Adenosyl-L-homocysteine (R09736, EC 2.1.1.163). Catalysed by demethylmenaquinone methyltransferase / 2-methoxy-6-polyprenyl-1,4-benzoquinol methylase: ubiE (SDY_3910).

[Ubiquinone biosynthesis, prokaryotes, chorismate (+ polyprenyl-PP) => ubiquinol (module M00117, complete in this genome)]
(1) Chorismate <=> 4-Hydroxybenzoate. 4-Hydroxybenzoate + Pyruvate <=> Chorismate (R01302, EC 4.1.3.40). Catalysed by chorismate lyase: ubiC (SDY_4535).
(2) 4-Hydroxybenzoate + all-trans-Polyprenyl diphosphate <=> 4-Hydroxy-3-polyprenylbenzoate. all-trans-Polyprenyl diphosphate + 4-Hydroxybenzoate <=> 4-Hydroxy-3-polyprenylbenzoate + Diphosphate (R05000, EC 2.5.1.39). Catalysed by 4-hydroxybenzoate polyprenyltransferase: ubiA (SDY_4534).
(3) 4-Hydroxy-3-polyprenylbenzoate <=> 2-Polyprenylphenol. 2-Polyprenylphenol + CO2 <=> 4-Hydroxy-3-polyprenylbenzoate (R04985, EC 4.1.1.98). Catalysed by 4-hydroxy-3-polyprenylbenzoate decarboxylase: yigC (SDY_3902); flavin prenyltransferase: ubiX (SDY_2510), SDY_2938.
(4) 2-Polyprenylphenol <=> 2-Polyprenyl-6-hydroxyphenol. 2-Polyprenylphenol + NADPH + H+ + Oxygen <=> 2-Polyprenyl-6-hydroxyphenol + NADP+ + H2O (R08768, EC 1.14.13.240). Catalysed by 2-polyprenylphenol 6-hydroxylase: visC (SDY_3175).
(5) 2-Polyprenyl-6-hydroxyphenol <=> 2-Polyprenyl-6-methoxyphenol. 2-Polyprenyl-6-hydroxyphenol + S-Adenosyl-L-methionine <=> 2-Polyprenyl-6-methoxyphenol + S-Adenosyl-L-homocysteine (R08769, EC 2.1.1.222). Catalysed by 2-polyprenyl-6-hydroxyphenyl methylase / 3-demethylubiquinone-9 3-methyltransferase: ubiG (SDY_2424).
(6) 2-Polyprenyl-6-methoxyphenol <=> 2-Methoxy-6-all-trans-polyprenyl-1,4-benzoquinol. 2-Polyprenyl-6-methoxyphenol + Oxygen <=> 2-Methoxy-6-all-trans-polyprenyl-1,4-benzoquinol + H2O (R12658, EC 1.14.13.-). Catalysed by 2-octaprenyl-6-methoxyphenol hydroxylase: ubiH (SDY_3174).
(7) 2-Methoxy-6-all-trans-polyprenyl-1,4-benzoquinol <=> 5-Methoxy-2-methyl-3-(all-trans-polyprenyl)benzene-1,4-diol. S-Adenosyl-L-methionine + 2-Methoxy-6-all-trans-polyprenyl-1,4-benzoquinol <=> S-Adenosyl-L-homocysteine + 5-Methoxy-2-methyl-3-(all-trans-polyprenyl)benzene-1,4-diol (R09737, EC 2.1.1.201). Catalysed by demethylmenaquinone methyltransferase / 2-methoxy-6-polyprenyl-1,4-benzoquinol methylase: ubiE.
(8) 5-Methoxy-2-methyl-3-(all-trans-polyprenyl)benzene-1,4-diol <=> 3-Demethylubiquinol. 5-Methoxy-2-methyl-3-(all-trans-polyprenyl)benzene-1,4-diol + Reduced acceptor + Oxygen <=> 3-Demethylubiquinol + Acceptor + H2O (R12067, EC 1.14.99.60). Catalysed by 3-demethoxyubiquinol 3-hydroxylase: yleB (SDY_0598).
(9) 3-Demethylubiquinol <=> Ubiquinol. S-Adenosyl-L-methionine + 3-Demethylubiquinol <=> S-Adenosyl-L-homocysteine + Ubiquinol (R12657, EC 2.1.1.64). Catalysed by 2-polyprenyl-6-hydroxyphenyl methylase / 3-demethylubiquinone-9 3-methyltransferase: ubiG.

[C5 isoprenoid biosynthesis, non-mevalonate pathway (module M00096, complete in this genome)]
(1) D-Glyceraldehyde 3-phosphate + Pyruvate <=> 1-Deoxy-D-xylulose 5-phosphate. Pyruvate + D-Glyceraldehyde 3-phosphate <=> 1-Deoxy-D-xylulose 5-phosphate + CO2 (R05636, EC 2.2.1.7). Catalysed by 1-deoxy-D-xylulose-5-phosphate synthase: dxs (SDY_0310).
(2) 1-Deoxy-D-xylulose 5-phosphate <=> 2-C-Methyl-D-erythritol 4-phosphate. 2-C-Methyl-D-erythritol 4-phosphate + NADP+ <=> 1-Deoxy-D-xylulose 5-phosphate + NADPH + H+ (R05688, EC 1.1.1.267). Catalysed by 1-deoxy-D-xylulose-5-phosphate reductoisomerase: yaeM (SDY_0189).
(3) 2-C-Methyl-D-erythritol 4-phosphate <=> 4-(Cytidine 5'-diphospho)-2-C-methyl-D-erythritol. 2-C-Methyl-D-erythritol 4-phosphate + CTP <=> 4-(Cytidine 5'-diphospho)-2-C-methyl-D-erythritol + Diphosphate (R05633, EC 2.7.7.60). Catalysed by 2-C-methyl-D-erythritol 4-phosphate cytidylyltransferase: ygbP (SDY_2946).
(4) 4-(Cytidine 5'-diphospho)-2-C-methyl-D-erythritol <=> 2-Phospho-4-(cytidine 5'-diphospho)-2-C-methyl-D-erythritol. 4-(Cytidine 5'-diphospho)-2-C-methyl-D-erythritol + ATP <=> 2-Phospho-4-(cytidine 5'-diphospho)-2-C-methyl-D-erythritol + ADP (R05634, EC 2.7.1.148). Catalysed by 4-diphosphocytidyl-2-C-methyl-D-erythritol kinase: ychB (SDY_1257).
(5) 2-Phospho-4-(cytidine 5'-diphospho)-2-C-methyl-D-erythritol <=> 2-C-Methyl-D-erythritol 2,4-cyclodiphosphate. 2-Phospho-4-(cytidine 5'-diphospho)-2-C-methyl-D-erythritol <=> 2-C-Methyl-D-erythritol 2,4-cyclodiphosphate + CMP (R05637, EC 4.6.1.12). Catalysed by 2-C-methyl-D-erythritol 2,4-cyclodiphosphate synthase: ygbB (SDY_2945).
(6) 2-C-Methyl-D-erythritol 2,4-cyclodiphosphate <=> 1-Hydroxy-2-methyl-2-butenyl 4-diphosphate. 2-C-Methyl-D-erythritol 2,4-cyclodiphosphate + 2 Reduced ferredoxin <=> 1-Hydroxy-2-methyl-2-butenyl 4-diphosphate + H2O + 2 Oxidized ferredoxin (R08689, EC 1.17.7.1). Catalysed by (E)-4-hydroxy-3-methylbut-2-enyl-diphosphate synthase: gcpE (SDY_2711). Alternatively: 1-Hydroxy-2-methyl-2-butenyl 4-diphosphate + H2O + Oxidized flavodoxin <=> 2-C-Methyl-D-erythritol 2,4-cyclodiphosphate + Reduced flavodoxin (R10859, EC 1.17.7.3). Catalysed by (E)-4-hydroxy-3-methylbut-2-enyl-diphosphate synthase: gcpE.
(7) 1-Hydroxy-2-methyl-2-butenyl 4-diphosphate <=> Isopentenyl diphosphate. 1-Hydroxy-2-methyl-2-butenyl 4-diphosphate + 2 Reduced ferredoxin + 2 H+ <=> Isopentenyl diphosphate + 2 Oxidized ferredoxin + H2O (R05884, EC 1.17.7.4). Catalysed by 4-hydroxy-3-methylbut-2-en-1-yl diphosphate reductase: lytB (SDY_0051).
(8) Isopentenyl diphosphate <=> Dimethylallyl diphosphate (R01123, EC 5.3.3.2). Catalysed by isopentenyl-diphosphate Delta-isomerase: SDY_3193.

[Thiamine biosynthesis, prokaryotes, AIR (+ DXP/tyrosine) => TMP/TPP (module M00127, complete in this genome)]
(1) Sulfur-carrier protein <=> Adenylyl-[sulfur-carrier protein]. Sulfur-carrier protein + ATP <=> Adenylyl-[sulfur-carrier protein] + Diphosphate (R07459, EC 2.7.7.73). Catalysed by sulfur carrier protein ThiS adenylyltransferase: thiF (SDY_3734).
(2) Adenylyl-[sulfur-carrier protein] <=> Thiocarboxy-[sulfur-carrier protein]. [Enzyme]-S-sulfanylcysteine + Adenylyl-[sulfur-carrier protein] + Reduced acceptor <=> AMP + Thiocarboxy-[sulfur-carrier protein] + [Enzyme]-cysteine + Acceptor (R07461, EC 2.8.1.4). Catalysed by tRNA uracil 4-sulfurtransferase: yajK (SDY_0307).
(3) New starting compound: L-Tyrosine <=> Iminoglycine. L-Tyrosine + S-Adenosyl-L-methionine + Reduced acceptor <=> Iminoglycine + 4-Cresol + 5'-Deoxyadenosine + L-Methionine + Acceptor (R10246, EC 4.1.99.19). Catalysed by 2-iminoacetate synthase: thiH (SDY_3737).
(4) 1-Deoxy-D-xylulose 5-phosphate + Iminoglycine + Thiocarboxy-[sulfur-carrier protein] <=> 2-[(2R,5Z)-2-Carboxy-4-methylthiazol-5(2H)-ylidene]ethyl phosphate. 1-Deoxy-D-xylulose 5-phosphate + Iminoglycine + Thiocarboxy-[sulfur-carrier protein] <=> 2-[(2R,5Z)-2-Carboxy-4-methylthiazol-5(2H)-ylidene]ethyl phosphate + Sulfur-carrier protein + 2 H2O (R10247, EC 2.8.1.10). Catalysed by thiazole synthase: thiG (SDY_3736).
(5) 2-[(2R,5Z)-2-Carboxy-4-methylthiazol-5(2H)-ylidene]ethyl phosphate <=> 2-(2-Carboxy-4-methylthiazol-5-yl)ethyl phosphate. Reaction R09977. No gene is listed for this step.
(6) New starting compound: Aminoimidazole ribotide <=> 4-Amino-2-methyl-5-(phosphooxymethyl)pyrimidine. Aminoimidazole ribotide + S-Adenosyl-L-methionine <=> 4-Amino-2-methyl-5-(phosphooxymethyl)pyrimidine + 5'-Deoxyadenosine + L-Methionine + Formate + CO (R03472, EC 4.1.99.17). Catalysed by phosphomethylpyrimidine synthase: thiC (SDY_3732).
(7) 4-Amino-2-methyl-5-(phosphooxymethyl)pyrimidine <=> 4-Amino-5-hydroxymethyl-2-methylpyrimidine diphosphate. ATP + 4-Amino-2-methyl-5-(phosphooxymethyl)pyrimidine <=> ADP + 4-Amino-5-hydroxymethyl-2-methylpyrimidine diphosphate (R04509, EC 2.7.4.7). Catalysed by hydroxymethylpyrimidine/phosphomethylpyrimidine kinase: thiD (SDY_2277).
(8) 4-Amino-5-hydroxymethyl-2-methylpyrimidine diphosphate + 2-(2-Carboxy-4-methylthiazol-5-yl)ethyl phosphate <=> Thiamin monophosphate. 4-Amino-5-hydroxymethyl-2-methylpyrimidine diphosphate + 2-(2-Carboxy-4-methylthiazol-5-yl)ethyl phosphate <=> Thiamin monophosphate + Diphosphate + CO2 (R10712, EC 2.5.1.3). Catalysed by thiamine-phosphate pyrophosphorylase: thiE (SDY_3733).
(9) Thiamin monophosphate <=> Thiamin diphosphate. ATP + Thiamin monophosphate <=> ADP + Thiamin diphosphate (R00617, EC 2.7.4.16). Catalysed by thiamine-monophosphate kinase: thiL (SDY_0317).

[Deoxyribonucleotide biosynthesis, ADP/GDP/CDP/UDP => dATP/dGTP/dCTP/dUTP (module M00053, complete in this genome)]
(1) ADP <=> dADP. dADP + Thioredoxin disulfide + H2O <=> Thioredoxin + ADP (R02017, EC 1.17.4.1). Catalysed by ribonucleoside-diphosphate reductase alpha chain: nrdA (SDY_2428), nrdE (SDY_2868); ribonucleoside-diphosphate reductase beta chain: nrdB (SDY_2429), nrdF (SDY_2869).
(2) dADP <=> dATP. ATP + dADP <=> ADP + dATP (R01137, EC 2.7.4.6). Catalysed by nucleoside-diphosphate kinase: ndk (SDY_2714).
(3) New starting compound: GDP <=> dGDP. dGDP + Thioredoxin disulfide + H2O <=> GDP + Thioredoxin (R02019, EC 1.17.4.1). Catalysed by ribonucleoside-diphosphate reductase alpha chain: nrdA, nrdE; ribonucleoside-diphosphate reductase beta chain: nrdB, nrdF.
(4) dGDP <=> dGTP. ATP + dGDP <=> ADP + dGTP (R01857, EC 2.7.4.6). Catalysed by nucleoside-diphosphate kinase: ndk.
(5) New starting compound: CDP <=> dCDP. dCDP + Thioredoxin disulfide + H2O <=> Thioredoxin + CDP (R02024, EC 1.17.4.1). Catalysed by ribonucleoside-diphosphate reductase alpha chain: nrdA, nrdE; ribonucleoside-diphosphate reductase beta chain: nrdB, nrdF.
(6) dCDP <=> dCTP. ATP + dCDP <=> ADP + dCTP (R02326, EC 2.7.4.6). Catalysed by nucleoside-diphosphate kinase: ndk.
(7) New starting compound: UDP <=> dUDP. dUDP + Thioredoxin disulfide + H2O <=> Thioredoxin + UDP (R02018, EC 1.17.4.1). Catalysed by ribonucleoside-diphosphate reductase alpha chain: nrdA, nrdE; ribonucleoside-diphosphate reductase beta chain: nrdB, nrdF.
(8) dUDP <=> dUTP. ATP + dUDP <=> ADP + dUTP (R02331, EC 2.7.4.6). Catalysed by nucleoside-diphosphate kinase: ndk.

[Gluconeogenesis, oxaloacetate => fructose-6P (module M00003, complete in this genome)]
(1) Oxaloacetate <=> Phosphoenolpyruvate. ATP + Oxaloacetate <=> ADP + Phosphoenolpyruvate + CO2 (R00341, EC 4.1.1.49). Catalysed by phosphoenolpyruvate carboxykinase (ATP): pckA (SDY_3673).
(2) Phosphoenolpyruvate <=> 2-Phospho-D-glycerate. Reaction R00658 (eno), as in step 9 of module M00001.
(3) 2-Phospho-D-glycerate <=> 3-Phospho-D-glycerate. Reaction R01518 (gpmA, yibO, gpmB), as in step 8 of module M00001.
(4) 3-Phospho-D-glycerate <=> 3-Phospho-D-glyceroyl phosphate. Reaction R01512 (pgk), as in step 7 of module M00001.
(5) 3-Phospho-D-glyceroyl phosphate <=> D-Glyceraldehyde 3-phosphate. Reaction R01061 (gapA), as in step 6 of module M00001.
(6) D-Glyceraldehyde 3-phosphate <=> Glycerone phosphate. Reaction R01015 (tpiA), as in step 5 of module M00001.
(7) Glycerone phosphate + D-Glyceraldehyde 3-phosphate <=> D-Fructose 1,6-bisphosphate. Reaction R01068 (fba, SDY_4132, SDY_2270), as in step 4 of module M00001.
(8) D-Fructose 1,6-bisphosphate <=> D-Fructose 6-phosphate. D-Fructose 1,6-bisphosphate + H2O <=> D-Fructose 6-phosphate + Orthophosphate (R00762, EC 3.1.3.11). Catalysed by fructose-1,6-bisphosphatase II: glpX (SDY_3819); fructose-1,6-bisphosphatase I: fbp (SDY_4250).
